One subsystem of AGORA2 Streptococcus pneumoniae NP141, a genome-scale metabolic model of Streptococcus pneumoniae NP141, version 2.01: 6 reactions and 5 genes.

- D-Glutamate ⇌ L-glutamate in the cytosol. glutamate racemase (EC 5.1.1.3), encoded by 760883.3.1792.peg.
- 2-Oxoglutarate + L-alanine ⇌ L-glutamate + Pyruvate in the cytosol. L-Alanine Transaminase (EC 2.6.1.2), encoded by 760883.3.1898.peg.
- ATP + L-glutamate + Ammonium → ADP + L-glutamine + proton + hydrogenphosphate in the cytosol. Glutamine Synthetase (EC 6.3.1.2), encoded by 760883.3.969_18.peg.
- 2 L-glutamate + Nicotinamide adenine dinucleotide phosphate ⇌ 2-Oxoglutarate + L-glutamine + proton + Nicotinamide adenine dinucleotide phosphate - reduced in the cytosol. L-Glutamate:NADP+ oxidoreductase (transaminating) (EC 1.4.1.13), encoded by CN74_RS10155 and unknown gene.
- L-glutamate + Water + Nicotinamide adenine dinucleotide phosphate ⇌ 2-Oxoglutarate + proton + Nicotinamide adenine dinucleotide phosphate - reduced + Ammonium in the cytosol. glutamate dehydrogenase (NADP) (EC 1.4.1.4), encoded by 760883.3.526_8.peg.
- 1-Pyrroline-5-carboxylate + 2 Water + Nicotinamide adenine dinucleotide → L-glutamate + proton + Nicotinamide adenine dinucleotide - reduced in the cytosol. 1-pyrroline-5-carboxylate dehydrogenase (EC 1.5.1.12), no gene assigned.

Subsystem: Glutamate metabolism